Vitamin B12 metabolism in Enterococcus faecalis 7330082 2
Subsystem of AGORA2 Enterococcus faecalis 7330082 2, a genome-scale metabolic model of Enterococcus faecalis 7330082 2, version 2.01. It holds 11 reactions and 1 gene.

reaction | equation | compartment | EC | gene rule | PMID
CBIAT: Cobinamide adenyltransferase | ATP + Cobinamide + proton <-> Adenosyl cobinamide + triphosphate(5-) | cytosol | 2.5.1.17 | - | -
ADOCBIK: Adenosyl cobinamide kinase | Adenosyl cobinamide + ATP -> Adenosyl cobinamide phosphate + ADP + proton | cytosol | 2.7.1.156 | - | -
ACBIPGT: Adenosyl cobinamide phosphate guanyltransferase | Adenosyl cobinamide phosphate + GTP + proton -> Adenosine-GDP-cobinamide + Diphosphate | cytosol | 2.7.1.156 | - | -
ADOCBLS: Adenosylcobalamin 5-phosphate synthase | Adenosine-GDP-cobinamide + N1-(alpha-D-ribosyl)-5,6-dimethylbenzimidazole -> Adenosylcobalamin + GMP + proton | cytosol | 3.1.3.73 | - | -
CPPPGO2: Oxygen Independent coproporphyrinogen-III oxidase | 2 S-Adenosyl-L-methionine + Coproporphyrinogen III -> 2 Carbon dioxide + 2 5-Deoxyadenosine + 2 L-methionine + Protoporphyrinogen IX | cytosol | 1.3.99.22 | - | -
PPPGO3: protoporphyrinogen oxidase (anaerobic) | 3 Fumarate + Protoporphyrinogen IX -> Protoporphyrin + 3 Succinate | cytosol | 1.3.3.4 | - | -
CYRDAAT: cob(I)yrinic acid a,c-diamide adenosyltransferase | ATP + Cob(I)yrinate a,c diamide + proton -> Adenosyl cobyrinate diamide + triphosphate(5-) | cytosol | 2.5.1.17 | 1151198.3.531_30.peg | -
RZ5PP: alpha-ribazole 5-phosphate phosphatase | N1-(5-Phospho-alpha-D-ribosyl)-5,6-dimethylbenzimidazole + Water -> hydrogenphosphate + N1-(alpha-D-ribosyl)-5,6-dimethylbenzimidazole | cytosol | 3.1.3.- | - | -
UPP3MT: uroporphyrinogen methyltransferase | 2 S-Adenosyl-L-methionine + Uroporphyrinogen III -> 2 S-Adenosyl-L-homocysteine + dihydrosirohydrochlorin + proton | cytosol | 2.1.1.107 | - | -
SHCHD2: sirohydrochlorin dehydrogenase (NAD) | dihydrosirohydrochlorin + Nicotinamide adenine dinucleotide -> proton + Nicotinamide adenine dinucleotide - reduced + sirohydrochlorin | cytosol | 1.3.1.76, 2.1.1.107 | - | -
SHCHF: sirohydrochlorin ferrochelatase | Fe2+ + sirohydrochlorin -> 3 proton + Siroheme | cytosol | 2.1.1.107, 1.3.1.76, 4.99.1.4 | - | -